Transport in Salmonella enterica subsp. enterica serovar Typhimurium str. LT2 (part 1 of 2)
Subsystem of Salmonella_enterica_subsp._enterica_serovar_Typhimurium_str._LT2_SEED_model (yw595/SEED), a genome-scale metabolic model of Salmonella enterica subsp. enterica serovar Typhimurium str. LT2. It holds 208 reactions and 294 genes.
The model file names no subsystems; reactions are grouped by the subsystem or pathway that their identifiers have in BiGG, VMH, KEGG or MetaCyc, so a group may be only a fragment of its pathway.

1. L-asparate transport via proton symport (3 H) (rxn10155)
   L-Aspartate [extracellular] + 3 H+ [extracellular] ⇌ L-Aspartate [cytosol] + 3 H+ [cytosol]
   Genes: peg.4523 and peg.4550

2. Aspartate-H+ symport (rxn05217)
   L-Aspartate [extracellular] + H+ [extracellular] ⇌ L-Aspartate [cytosol] + H+ [cytosol]
   Genes: peg.4505

3. PIt8 (rxn05313), EC 2.A.58.-.-
   Phosphate [extracellular] + 3 Na+_Na [extracellular] ⇌ Phosphate [cytosol] + 3 Na+_Na [cytosol]
   Genes: peg.4403

4. GLUt4i (rxn05298)
   L-Glutamate [extracellular] + Na+_Na [extracellular] ⇌ L-Glutamate [cytosol] + Na+_Na [cytosol]
   Genes: peg.3963

5. GLUt2 (rxn05297)
   L-Glutamate [extracellular] + H+ [extracellular] ⇌ L-Glutamate [cytosol] + H+ [cytosol]
   Genes: peg.4505

6. Pantothenate sodium symporter (rxn10180)
   PAN [extracellular] + Na+_Na [extracellular] ⇌ PAN [cytosol] + Na+_Na [cytosol]
   Genes: peg.3583

7. Na+/malate symporter (rxn05207)
   L-Malate [extracellular] + Na+_Na [extracellular] ⇌ L-Malate [cytosol] + Na+_Na [cytosol]
   Genes: peg.3356

8. L-malate transport in via proton symport (rxn05605), EC 2.A.56.-.-
   H+ [extracellular] + L-Malate [extracellular] ⇌ H+ [cytosol] + L-Malate [cytosol]
   Genes: peg.3356

9. Proton sodium antiport (rxn05209)
   H+ [cytosol] + Na+_Na [extracellular] ⇌ H+ [extracellular] + Na+_Na [cytosol]
   Genes: peg.41

10. Na+:proline symport (rxn05221)
   L-Proline [extracellular] + Na+_Na [extracellular] ⇌ L-Proline [cytosol] + Na+_Na [cytosol]
   Genes: peg.1192

11. EX_pro_L_e (rxn10945)
   L-Proline [extracellular] ⇌ L-Proline [cytosol]
   Genes: peg.4512

12. L-proline transport in via proton symport (rxn05638)
   H+ [extracellular] + L-Proline [extracellular] ⇌ H+ [cytosol] + L-Proline [cytosol]
   Genes: peg.4512

13. glucarate transport in via proton symport (rxn05572), EC 2.A.3.1.-
   H+ [extracellular] + D-Glucarate [extracellular] ⇌ H+ [cytosol] + D-Glucarate [cytosol]
   Genes: peg.3134

14. Ammonia transport via diffusion (rxn05466)
   NH3 [extracellular] ⇌ NH3 [cytosol]
   Genes: peg.496

15. Octadecanoate transport via proton symport (rxn10161)
   H+ [extracellular] + ocdca [extracellular] ⇌ H+ [cytosol] + ocdca [cytosol]
   Genes: peg.2530

16. Dipeptide transport via ABC system (met-ala) (rxn05536), EC 3.A.1.5.-
   H2O [cytosol] + ATP [cytosol] + met-L-ala-L [extracellular] → ADP [cytosol] + Phosphate [cytosol] + H+ [cytosol] + met-L-ala-L [cytosol]
   Genes: (peg.886 and peg.887 and peg.888) or (peg.3835 and peg.3836 and peg.3837 and peg.3838 and peg.3839) or (peg.1839 and peg.1840 and peg.1841 and peg.1842 and peg.1843) or (peg.2348 and peg.2349) or (peg.4089) or (peg.488)

17. L-Glutamine-ABC transport (rxn05155), EC 3.6.3.21, 7.4.2.1
   H2O [cytosol] + ATP [cytosol] + L-Glutamine [extracellular] → ADP [cytosol] + Phosphate [cytosol] + L-Glutamine [cytosol] + H+ [cytosol]
   Genes: peg.864

18. L-Valine-ABC transport (rxn05168), EC 3.6.3.22
   H2O [cytosol] + ATP [cytosol] + L-Valine [extracellular] → ADP [cytosol] + Phosphate [cytosol] + H+ [cytosol] + L-Valine [cytosol]
   Genes: peg.3763 and peg.3764 and peg.3765 and peg.3766

19. L-valine transport in via proton symport (rxn05669)
   H+ [extracellular] + L-Valine [extracellular] ⇌ H+ [cytosol] + L-Valine [cytosol]
   Genes: peg.426

20. Dipeptide transport via ABC system (ala-leu) (rxn05544), EC 3.6.3.23, 3.A.1.5.-
   H2O [cytosol] + ATP [cytosol] + Ala-Leu [extracellular] → ADP [cytosol] + Phosphate [cytosol] + H+ [cytosol] + Ala-Leu [cytosol]
   Genes: (peg.886 and peg.887 and peg.888) or (peg.3835 and peg.3836 and peg.3837 and peg.3838 and peg.3839) or (peg.1839 and peg.1840 and peg.1841 and peg.1842 and peg.1843) or (peg.2348 and peg.2349) or (peg.4089) or (peg.488)

21. Deoxyribose transport via ABC system (rxn05549), EC 3.6.3.17
   H2O [cytosol] + ATP [cytosol] + Thyminose [extracellular] → ADP [cytosol] + Phosphate [cytosol] + H+ [cytosol] + Thyminose [cytosol]
   Genes: peg.4111 and peg.4112 and peg.4113 and peg.4114

22. Betaine-ABC transport (rxn05181), EC 3.A.1.12.-
   H2O [cytosol] + ATP [cytosol] + BET [extracellular] → ADP [cytosol] + Phosphate [cytosol] + H+ [cytosol] + BET [cytosol]
   Genes: (peg.2967 and peg.2968 and peg.2969) or (peg.1576)

23. betaine (glycine betaine) transport in/out via proton symport (rxn05579), EC 2.A.1.6.-
   H+ [extracellular] + BET [extracellular] ⇌ H+ [cytosol] + BET [cytosol]
   Genes: AUTOCOMPLETION

24. magnesium transport in/out via permease (no H+) (rxn05616), EC 1.A.35.-.-
   Mg_Mg [extracellular] → Mg_Mg [cytosol]
   Genes: peg.4170

25. Gly-Cys ABC transporters (rxn12848), EC 3.A.1.5.-
   H2O [cytosol] + ATP [cytosol] + Gly-Cys [extracellular] → ADP [cytosol] + Phosphate [cytosol] + Gly-Cys [cytosol]
   Genes: (peg.886 and peg.887 and peg.888) or (peg.3835 and peg.3836 and peg.3837 and peg.3838 and peg.3839) or (peg.1839 and peg.1840 and peg.1841 and peg.1842 and peg.1843) or (peg.2348 and peg.2349) or (peg.4089) or (peg.488)

26. NAD(P) transhydrogenase (rxn10125), EC 1.6.1.1
   NADH [cytosol] + NADP [cytosol] + 2 H+ [extracellular] → NAD [cytosol] + NADPH [cytosol] + 2 H+ [cytosol]
   Genes: (peg.1562 and peg.1563) or (peg.4347)

27. L-methionine R-oxide transport via ABC system (rxn05614)
   H2O [cytosol] + ATP [cytosol] + L-methionine R-oxide [extracellular] → ADP [cytosol] + Phosphate [cytosol] + H+ [cytosol] + L-methionine R-oxide [cytosol]
   Genes: (peg.544 and peg.545 and peg.546) or (peg.259 and peg.260 and peg.261)

28. L-Leucine-ABC transport (rxn05161), EC 3.6.3.22
   H2O [cytosol] + ATP [cytosol] + L-Leucine [extracellular] → ADP [cytosol] + Phosphate [cytosol] + H+ [cytosol] + L-Leucine [cytosol]
   Genes: peg.3763 and peg.3764 and peg.3765 and peg.3766 and peg.3767 and peg.3770

29. Branched chain amino acid:H+ symporter (Leucine) (rxn05243)
   H+ [extracellular] + L-Leucine [extracellular] ⇌ H+ [cytosol] + L-Leucine [cytosol]
   Genes: peg.426

30. Hypoxanthine ion-coupled transport (rxn05201)
   H+ [extracellular] + HYXN [extracellular] ⇌ H+ [cytosol] + HYXN [cytosol]
   Genes: peg.4080

31. Lysine/Cadaverine antiporter (rxn10148)
   L-Lysine [extracellular] + H+ [extracellular] + Cadaverine [cytosol] ⇌ L-Lysine [cytosol] + H+ [cytosol] + Cadaverine [extracellular]
   Genes: peg.2699

32. L-rhamnose transport via proton symport (rxn05646)
   H+ [extracellular] + L-Rhamnose [extracellular] ⇌ H+ [cytosol] + L-Rhamnose [cytosol]
   Genes: peg.4267

33. Vitamin ABC transport (rxn05187)
   H2O [cytosol] + ATP [cytosol] + Vitamin B12 [extracellular] → ADP [cytosol] + Phosphate [cytosol] + H+ [cytosol] + Vitamin B12 [cytosol]
   Genes: peg.1423 and peg.1425 and peg.219

34. D-galactose transport in via proton symport (rxn05566)
   H+ [extracellular] + Galactose [extracellular] ⇌ H+ [cytosol] + Galactose [cytosol]
   Genes: (peg.3192) or (peg.3276) or (peg.4012)

35. SERt2 (rxn05307), EC 2.A.42.-.-
   L-Serine [extracellular] + H+ [extracellular] ⇌ L-Serine [cytosol] + H+ [cytosol]
   Genes: (peg.3198) or (peg.3834) or (peg.3143) or (peg.3435) or (peg.4623)

36. INSt2r (rxn05316)
   H+ [extracellular] + Inosine [extracellular] ⇌ H+ [cytosol] + Inosine [cytosol]
   Genes: (peg.2551) or (peg.3299)

37. Potassium ABC transporter (rxn10168), EC 3.6.3.10, 3.6.3.12, 7.2.2.d
   H2O [cytosol] + ATP [cytosol] + K+ [extracellular] → ADP [cytosol] + Phosphate [cytosol] + H+ [cytosol] + K+ [cytosol]
   Genes: peg.737 and peg.738 and peg.739

38. Orthophosphate-ABC transport (rxn05145), EC 3.6.3.27, 3.A.1.7.-, 7.3.2.1
   H2O [cytosol] + ATP [cytosol] + Phosphate [extracellular] ⇌ ADP [cytosol] + 2 Phosphate [cytosol] + H+ [cytosol]
   Genes: (peg.3729 and peg.4083 and peg.4084 and peg.4085) or (peg.4083 and peg.4084 and peg.4085 and peg.4086)

39. iron (II) transport via ABC system (rxn05555)
   H2O [cytosol] + ATP [cytosol] + Fe2+ [extracellular] → ADP [cytosol] + Phosphate [cytosol] + H+ [cytosol] + Fe2+ [cytosol]
   Genes: peg.3705

40. Gly-Try ABC transporters (rxn12851), EC 3.A.1.5.-
   H2O [cytosol] + ATP [cytosol] + Gly-Tyr [extracellular] → ADP [cytosol] + Phosphate [cytosol] + Gly-Tyr [cytosol]
   Genes: (peg.886 and peg.887 and peg.888) or (peg.3835 and peg.3836 and peg.3837 and peg.3838 and peg.3839) or (peg.1839 and peg.1840 and peg.1841 and peg.1842 and peg.1843) or (peg.2348 and peg.2349) or (peg.4089) or (peg.488)

41. Sulfate-ABC transport (rxn05153), EC 3.6.3.25
   H2O [cytosol] + ATP [cytosol] + Sulfate [extracellular] → ADP [cytosol] + Phosphate [cytosol] + Sulfate [cytosol] + H+ [cytosol]
   Genes: (peg.2579 and peg.2580 and peg.2581 and peg.2582) or (peg.2566)

42. sulfate transport in via proton symport (rxn05651), EC 2.A.53.-.-
   Sulfate [extracellular] + H+ [extracellular] ⇌ Sulfate [cytosol] + H+ [cytosol]
   Genes: UNIVERSAL

43. NADH dehydrogenase (ubiquinone-8 & 3.5 protons) (rxn10122), EC 1.6.5.3
   NADH [cytosol] + 4.5 H+ [cytosol] + Ubiquinone-8 [cytosol] ⇌ NAD [cytosol] + 3.5 H+ [extracellular] + Ubiquinol-8 [cytosol]
   Genes: peg.2453 and peg.2454 and peg.2455 and peg.2456 and peg.2457 and peg.2458 and peg.2459 and peg.2460 and peg.2461 and peg.2462 and peg.2463 and peg.2464 and peg.2465

44. Cytidine ion-coupled transport (rxn05198)
   H+ [extracellular] + Cytidine [extracellular] ⇌ H+ [cytosol] + Cytidine [cytosol]
   Genes: (peg.2551) or (peg.3299)

45. 3-phenylpropionate transport via proton symport, reversible (rxn10133)
   H+ [extracellular] + Phenylpropanoate [extracellular] ⇌ H+ [cytosol] + Phenylpropanoate [cytosol]
   Genes: peg.2694

46. fumarate transport in/out via proton symport (rxn05561), EC 2.A.56.-.-
   H+ [extracellular] + Fumarate [extracellular] ⇌ H+ [cytosol] + Fumarate [cytosol]
   Genes: (peg.3360) or (peg.661)

47. deoxyguanosine transport in via proton symport (rxn09688)
   H+ [extracellular] + Deoxyguanosine [extracellular] ⇌ H+ [cytosol] + Deoxyguanosine [cytosol]
   Genes: (peg.2551) or (peg.3299)

48. 2-oxoglutarate transport in via proton symport (rxn05493), EC 2.A.1.6.-
   2-Oxoglutarate [extracellular] + H+ [extracellular] ⇌ 2-Oxoglutarate [cytosol] + H+ [cytosol]
   Genes: (peg.4664) or (peg.2804) or (peg.3356)

49. chlorideion transport out via diffusion (rxn10473)
   Cl- [extracellular] ⇌ Cl- [cytosol]
   Genes: peg.2546

50. Dipeptide transport via ABC system (gly-glu) (rxn05534)
   H2O [cytosol] + ATP [cytosol] + gly-glu-L [extracellular] → ADP [cytosol] + Phosphate [cytosol] + H+ [cytosol] + gly-glu-L [cytosol]
   Genes: (peg.886 and peg.887 and peg.888) or (peg.3835 and peg.3836 and peg.3837 and peg.3838 and peg.3839) or (peg.1839 and peg.1840 and peg.1841 and peg.1842 and peg.1843) or (peg.2348 and peg.2349) or (peg.4089) or (peg.488)

51. Spermidine-ABC transport (rxn05175), EC 3.6.3.31
   H2O [cytosol] + ATP [cytosol] + Spermidine [extracellular] → ADP [cytosol] + Phosphate [cytosol] + H+ [cytosol] + Spermidine [cytosol]
   Genes: peg.1291 and peg.1292 and peg.1296 and peg.1297 and peg.916 and peg.917 and peg.918 and peg.919

52. manganese transport in via proton symport (rxn05618), EC 2.A.55.-.-
   Mn2+ [extracellular] + H+ [extracellular] → Mn2+ [cytosol] + H+ [cytosol]
   Genes: peg.2550

53. formate transport in via proton symport (rxn05559)
   Formate [extracellular] + H+ [extracellular] ⇌ Formate [cytosol] + H+ [cytosol]
   Genes: peg.1027

54. formate dehydrogenase (quinone-8: 2 protons) (rxn10114), EC 1.2.2.1
   Formate [cytosol] + 3 H+ [cytosol] + Ubiquinone-8 [cytosol] → CO2 [cytosol] + 2 H+ [extracellular] + Ubiquinol-8 [cytosol]
   Genes: peg.1659 and peg.1660 and peg.1661 and peg.4251 and peg.4252 and peg.4253 and peg.4507

55. Galactitol transport via PEP:Pyr PTS (rxn05567)
   Phosphoenolpyruvate [cytosol] + Dulcose [extracellular] ⇌ Pyruvate [cytosol] + Galactitol 1-phosphate [cytosol]
   Genes: (peg.2569 and peg.3457 and peg.3458 and peg.3459 and peg.4333) or (peg.2569 and peg.2570 and peg.3457 and peg.3458 and peg.3459)

56. Glucose-phosphotransferase (PTS) system (rxn05226)
   D-Glucose [extracellular] + Phosphoenolpyruvate [cytosol] ⇌ Pyruvate [cytosol] + D-glucose-6-phosphate [cytosol]
   Genes: (peg.1272 and peg.2569 and peg.2571 and peg.2908 and peg.4333) or (peg.1272 and peg.2569 and peg.2571 and peg.4333) or (peg.2569 and peg.2570 and peg.2571 and peg.2908) or (peg.1272 and peg.2569 and peg.2570 and peg.2571)

57. D-fructose transport via PEP:Pyr PTS (rxn05560)
   Phosphoenolpyruvate [cytosol] + D-Fructose [extracellular] ⇌ Pyruvate [cytosol] + D-fructose-1-phosphate [cytosol]
   Genes: (peg.2333 and peg.2335 and peg.2569 and peg.2570 and peg.4087 and peg.4333 and peg.4334) or (peg.2333 and peg.2335 and peg.2569 and peg.2570)

58. N-Acetyl-D-glucosamine transport via PEP:Pyr PTS (rxn05485)
   Phosphoenolpyruvate [cytosol] + N-Acetyl-D-glucosamine [extracellular] ⇌ Pyruvate [cytosol] + N-Acetyl-D-glucosamine 6-phosphate [cytosol]
   Genes: (peg.2569 and peg.4333 and peg.715) or (peg.2569 and peg.2570 and peg.715)

59. trehalose transport via PEP:Pyr PTS (rxn02005), EC 2.7.1.69
   Phosphoenolpyruvate [cytosol] + TRHL [extracellular] ⇌ Pyruvate [cytosol] + Trehalose 6-phosphate [cytosol]
   Genes: (peg.2569 and peg.2570 and peg.4333 and peg.4685 and peg.4686) or (peg.2569 and peg.4333 and peg.4685 and peg.4686) or (peg.2569 and peg.2570 and peg.4685 and peg.4686)

60. D-mannose transport via PEP:Pyr PTS (rxn05610)
   Phosphoenolpyruvate [cytosol] + D-Mannose [extracellular] ⇌ Pyruvate [cytosol] + D-mannose-6-phosphate [cytosol]
   Genes: (peg.4779 and peg.4780 and peg.4781 and peg.4782) or (peg.1931 and peg.1932 and peg.1933) or (peg.606 and peg.607 and peg.608 and peg.609) or (peg.3988 and peg.3989 and peg.3990 and peg.3991)

61. mannitol transport via PEP:Pyr PTS (rxn05617)
   Phosphoenolpyruvate [cytosol] + D-Mannitol [extracellular] ⇌ Pyruvate [cytosol] + D-mannitol-1-phosphate [cytosol]
   Genes: (peg.2569 and peg.3898 and peg.4333) or (peg.2569 and peg.2570 and peg.3898)

62. maltose transport via PEP:Pyr PTS (rxn05607)
   Phosphoenolpyruvate [cytosol] + Maltose [extracellular] ⇌ Pyruvate [cytosol] + maltose-6-phosphate [cytosol]
   Genes: peg.4451

63. D-sorbitol transport via PEP:Pyr PTS (rxn10184)
   Phosphoenolpyruvate [cytosol] + Sorbitol [extracellular] ⇌ Pyruvate [cytosol] + Sorbitol 6-phosphate [cytosol]
   Genes: (peg.2569 and peg.2900 and peg.2901 and peg.2987 and peg.4333) or (peg.2569 and peg.2570 and peg.2900 and peg.2901 and peg.2986 and peg.2987 and peg.2988 and peg.4333) or (peg.2569 and peg.2570 and peg.2986 and peg.2987 and peg.2988)

64. cellobiose transport via PEP:Pyr PTS (rxn05518)
   Phosphoenolpyruvate [cytosol] + CELB [extracellular] ⇌ Pyruvate [cytosol] + cellobiose 6-phoshate [cytosol]
   Genes: AUTOCOMPLETION

65. Mannose-6-phosphate transport via phosphate antiport (rxn10187)
   2 Phosphate [cytosol] + D-mannose-6-phosphate [extracellular] ⇌ 2 Phosphate [extracellular] + D-mannose-6-phosphate [cytosol]
   Genes: peg.4007

66. Glucose-6-phosphate transport via phosphate antiport (rxn05563)
   2 Phosphate [cytosol] + D-glucose-6-phosphate [extracellular] ⇌ 2 Phosphate [extracellular] + D-glucose-6-phosphate [cytosol]
   Genes: peg.4007

67. Manganese-ABC transport (rxn05149), EC 3.6.3.35, 3.A.1.15.-, 7.2.2.c
   H2O [cytosol] + ATP [cytosol] + Mn2+ [extracellular] → ADP [cytosol] + Phosphate [cytosol] + Mn2+ [cytosol] + H+ [cytosol]
   Genes: peg.3017 and peg.3018 and peg.3019 and peg.3020

68. glucuronate transport in via proton symport (rxn05574), EC 2.A.1.14.-
   H+ [extracellular] + Glucuronate [extracellular] ⇌ H+ [cytosol] + Glucuronate [cytosol]
   Genes: peg.3322

69. Guanosine ion-coupled transport (rxn05204)
   H+ [extracellular] + Guanosine [extracellular] ⇌ H+ [cytosol] + Guanosine [cytosol]
   Genes: peg.3299

70. L-arabinose transport via proton symport (rxn05500)
   H+ [extracellular] + L-Arabinose [extracellular] ⇌ H+ [cytosol] + L-Arabinose [cytosol]
   Genes: (peg.3192) or (peg.3276)

71. D-serine transport in/out via proton symport (rxn05649), EC 2.A.3.1.-
   H+ [extracellular] + D-Serine [extracellular] ⇌ H+ [cytosol] + D-Serine [cytosol]
   Genes: peg.4623

72. Zinc-ABC transport (rxn05150), EC 3.A.1.15.-, 7.2.2.s
   H2O [cytosol] + ATP [cytosol] + Zn2+ [extracellular] → ADP [cytosol] + Phosphate [cytosol] + Zn2+ [cytosol] + H+ [cytosol]
   Genes: peg.2005 and peg.2006 and peg.2007

73. Uridine ion-coupled transport (rxn05199)
   H+ [extracellular] + Uridine [extracellular] ⇌ H+ [cytosol] + Uridine [cytosol]
   Genes: (peg.2551) or (peg.3299)

74. sn-Glycerol ABC transport (rxn05158), EC 3.6.3.20, 7.6.2.j
   H2O [cytosol] + ATP [cytosol] + Glycerol-3-phosphate [extracellular] → ADP [cytosol] + Phosphate [cytosol] + H+ [cytosol] + Glycerol-3-phosphate [cytosol]
   Genes: peg.3757 and peg.3758 and peg.3759 and peg.3760

75. glycerol-3-phosphate transport in via proton symport (rxn05578)
   H+ [extracellular] + Glycerol-3-phosphate [extracellular] ⇌ H+ [cytosol] + Glycerol-3-phosphate [cytosol]
   Genes: peg.2416

76. L-lysine reversible transport via proton symport (rxn09674)
   L-Lysine [extracellular] + H+ [extracellular] → L-Lysine [cytosol] + H+ [cytosol]
   Genes: (peg.2495) or (peg.2328)

77. melibiose transport in via symport (rxn05612)
   H+ [extracellular] + Melibiose [extracellular] ⇌ H+ [cytosol] + Melibiose [cytosol]
   Genes: peg.4521

78. L-Histidine-ABC transport (rxn05164), EC 3.6.3.21
   H2O [cytosol] + ATP [cytosol] + L-Histidine [extracellular] → ADP [cytosol] + Phosphate [cytosol] + H+ [cytosol] + L-Histidine [cytosol]
   Genes: peg.2488 and peg.2489 and peg.2490 and peg.2491

79. potassium transport out via proton antiport (rxn05596), EC 2.A.37.-.-
   H+ [extracellular] + K+ [cytosol] ⇌ H+ [cytosol] + K+ [extracellular]
   Genes: (peg.4205) or (peg.3607)

80. phosphate ABC transporter permease protein (rxn11268)
   PPi [cytosol] + H+ [cytosol] → PPi [extracellular] + H+ [extracellular]
   Genes: peg.3793

81. Dipeptide transport via ABC system (cgly) (rxn05539), EC 3.6.3.23, 3.A.1.5.-
   H2O [cytosol] + ATP [cytosol] + Cys-Gly [extracellular] → ADP [cytosol] + Phosphate [cytosol] + H+ [cytosol] + Cys-Gly [cytosol]
   Genes: (peg.886 and peg.887 and peg.888) or (peg.3835 and peg.3836 and peg.3837 and peg.3838 and peg.3839) or (peg.1839 and peg.1840 and peg.1841 and peg.1842 and peg.1843) or (peg.2348 and peg.2349) or (peg.4089) or (peg.488)

82. Thymidine ion-coupled transport (rxn05200)
   H+ [extracellular] + Thymidine [extracellular] ⇌ H+ [cytosol] + Thymidine [cytosol]
   Genes: (peg.2551) or (peg.3299)

83. Potassium uptake (rxn05206), EC 1.A.1.-.-
   K+ [extracellular] ⇌ K+ [cytosol]
   Genes: (peg.861) or (peg.511) or (peg.4574)

84. Dipeptide transport via ABC system (ala-glu) (rxn05541), EC 3.A.1.5.-
   H2O [cytosol] + ATP [cytosol] + ala-L-glu-L [extracellular] → ADP [cytosol] + Phosphate [cytosol] + H+ [cytosol] + ala-L-glu-L [cytosol]
   Genes: (peg.886 and peg.887 and peg.888) or (peg.3835 and peg.3836 and peg.3837 and peg.3838 and peg.3839) or (peg.1839 and peg.1840 and peg.1841 and peg.1842 and peg.1843) or (peg.2348 and peg.2349) or (peg.4089) or (peg.488)

85. Dipeptide transport via ABC system (gly-gln) (rxn05547), EC 3.6.3.23, 3.A.1.5.-
   H2O [cytosol] + ATP [cytosol] + Gly-Gln [extracellular] → ADP [cytosol] + Phosphate [cytosol] + H+ [cytosol] + Gly-Gln [cytosol]
   Genes: (peg.886 and peg.887 and peg.888) or (peg.3835 and peg.3836 and peg.3837 and peg.3838 and peg.3839) or (peg.1839 and peg.1840 and peg.1841 and peg.1842 and peg.1843) or (peg.2348 and peg.2349) or (peg.4089) or (peg.488)

86. L-Methionine ABC transport (rxn05219), EC 3.6.3.22
   H2O [cytosol] + ATP [cytosol] + L-Methionine [extracellular] → ADP [cytosol] + Phosphate [cytosol] + L-Methionine [cytosol] + H+ [cytosol]
   Genes: (peg.544 and peg.545 and peg.546) or (peg.259 and peg.260 and peg.261)

87. Branched chain amino acid:H+ symporter (Isoleucine) (rxn05244)
   H+ [extracellular] + L-Isoleucine [extracellular] ⇌ H+ [cytosol] + L-Isoleucine [cytosol]
   Genes: peg.426

88. Dipeptide transport via ABC system (gly-asn) (rxn05546), EC 3.A.1.5.-
   H2O [cytosol] + ATP [cytosol] + gly-asn-L [extracellular] → ADP [cytosol] + Phosphate [cytosol] + H+ [cytosol] + gly-asn-L [cytosol]
   Genes: (peg.886 and peg.887 and peg.888) or (peg.3835 and peg.3836 and peg.3837 and peg.3838 and peg.3839) or (peg.1839 and peg.1840 and peg.1841 and peg.1842 and peg.1843) or (peg.2348 and peg.2349) or (peg.4089) or (peg.488)

89. THRt2 (rxn05300)
   H+ [extracellular] + L-Threonine [extracellular] ⇌ H+ [cytosol] + L-Threonine [cytosol]
   Genes: peg.3439

90. Maltotriose transport via ABC system (rxn05608), EC 3.6.3.18
   H2O [cytosol] + ATP [cytosol] + Amylotriose [extracellular] → ADP [cytosol] + Phosphate [cytosol] + H+ [cytosol] + Amylotriose [cytosol]
   Genes: peg.4447 and peg.4448 and peg.4449 and peg.4450 and peg.4451

91. calcium transport in/out via proton antiporter (rxn05514), EC 2.A.19.-.-
   Ca2+ [cytosol] + H+ [extracellular] ⇌ Ca2+ [extracellular] + H+ [cytosol]
   Genes: peg.1866

92. cytosine transport in via proton symport (rxn05527)
   H+ [extracellular] + Cytosine [extracellular] ⇌ H+ [cytosol] + Cytosine [cytosol]
   Genes: peg.3534

93. 2-dehydro-3-deoxy-D-gluconate transport via proton symport, reversible (rxn05681)
   H+ [extracellular] + 2-keto-3-deoxygluconate [extracellular] ⇌ H+ [cytosol] + 2-keto-3-deoxygluconate [cytosol]
   Genes: (peg.171) or (peg.687)

94. L-methionine S-oxide transport via ABC system (rxn05613)
   H2O [cytosol] + ATP [cytosol] + L-Methionine S-oxide [extracellular] → ADP [cytosol] + Phosphate [cytosol] + H+ [cytosol] + L-Methionine S-oxide [cytosol]
   Genes: (peg.544 and peg.545 and peg.546) or (peg.259 and peg.260 and peg.261)

95. transport of (r)-3-hydroxybutanoate [extraorganism-cytosol](passive) (rxn12405)
   (R)-3-Hydroxybutanoate [extracellular] ⇌ (R)-3-Hydroxybutanoate [cytosol]
   Genes: peg.899

96. Xanthine ion-coupled transport (rxn05202), EC 2.A.40.-.-
   H+ [extracellular] + XAN [extracellular] ⇌ H+ [cytosol] + XAN [cytosol]
   Genes: (peg.3840) or (peg.3964)

97. Nickel-ABC transport (rxn05174), EC 3.6.3.24, 7.2.2.i
   H2O [cytosol] + ATP [cytosol] + Ni2+ [extracellular] → ADP [cytosol] + Phosphate [cytosol] + H+ [cytosol] + Ni2+ [cytosol]
   Genes: peg.2936

98. citrate transport in via Ni complex (rxn05521)
   H+ [extracellular] + Citrate [extracellular] + Ni2+ [extracellular] ⇌ H+ [cytosol] + Citrate [cytosol] + Ni2+ [cytosol]
   Genes: AUTOCOMPLETION

99. Citrate transport via succinate antiport (rxn10150)
   Succinate [cytosol] + Citrate [extracellular] ⇌ Succinate [extracellular] + Citrate [cytosol]
   Genes: peg.651

100. succinate transporter in/out via proton symport (rxn05654), EC 2.A.56.-.-
   Succinate [extracellular] + H+ [extracellular] ⇌ Succinate [cytosol] + H+ [cytosol]
   Genes: (peg.3360) or (peg.661)

101. Succintate transport via proton symport (3 H) (rxn10157)
   Succinate [extracellular] + 3 H+ [extracellular] ⇌ Succinate [cytosol] + 3 H+ [cytosol]
   Genes: peg.4523 and peg.4550

102. Dipeptide transport via ABC system (gly-asp) (rxn05537), EC 3.6.3.23
   H2O [cytosol] + ATP [cytosol] + gly-asp-L [extracellular] → ADP [cytosol] + Phosphate [cytosol] + H+ [cytosol] + gly-asp-L [cytosol]
   Genes: (peg.886 and peg.887 and peg.888) or (peg.3835 and peg.3836 and peg.3837 and peg.3838 and peg.3839) or (peg.1839 and peg.1840 and peg.1841 and peg.1842 and peg.1843) or (peg.2348 and peg.2349) or (peg.4089) or (peg.488)

103. Ferrichrome ABC transport (rxn05188)
   H2O [cytosol] + ATP [cytosol] + Ferrichrome [extracellular] → ADP [cytosol] + Phosphate [cytosol] + H+ [cytosol] + Ferrichrome [cytosol]
   Genes: peg.202 and peg.203 and peg.204

104. L-Arginine-ABC transport (rxn05154), EC 3.6.3.21, 3.A.1.3.-
   H2O [cytosol] + ATP [cytosol] + L-Arginine [extracellular] → ADP [cytosol] + Phosphate [cytosol] + L-Arginine [cytosol] + H+ [cytosol]
   Genes: peg.926 and peg.927 and peg.928 and peg.930